One subsystem of Gut microbiome atlas model msp_0698, a genome-scale metabolic model of Faecalitalea cylindroides (metagenomic species pangenome msp_0698): 17 reactions.
The model file names no subsystems; reactions are grouped by the subsystem or pathway that their identifiers have in BiGG, VMH, KEGG or MetaCyc, so a group may be only a fragment of its pathway.

reaction | equation | compartment | EC | gene rule | PMID
ATP:L-aspartate 4-phosphotransferase | ATP + L-Aspartate + H+ <=> ADP + 4-Phospho-L-aspartate | cytosol | 2.7.2.4 | - | -
L-Aspartate-4-semialdehyde:NADP+ oxidoreductase (phosphorylating) | NADP + Phosphate + L-Aspartate4-semialdehyde <=> NADPH + 4-Phospho-L-aspartate | cytosol | 1.2.1.11 | - | -
Sarcosine:oxygen oxidoreductase (demethylating) | H2O + O2 + Sarcosine => H2O2 + Glycine + Formaldehyde | cytosol | 1.5.3.1 | - | -
L-Threonine acetaldehyde-lyase | Glycine + Acetaldehyde => L-Threonine | cytosol | 4.1.2.5 | - | -
L-threonine ammonia-lyase | L-Threonine => NH3 + 2-Oxobutyrate | cytosol | 4.3.1.19 | - | -
L-Cystathionine Lysteine-lyase (deaminating) | H2O + Cystathionine <=> NH3 + L-Cysteine + 2-Oxobutyrate | cytosol | 4.4.1.1 | - | -
5,10-Methylenetetrahydrofolate:glycine hydroxymethyltransferase | H2O + Glycine + 5-10-Methylenetetrahydrofolate <=> L-Serine + Tetrahydrofolate | cytosol | 2.1.2.1 | - | -
L-serine ammonia-lyase | L-Serine => NH3 + Pyruvate | cytosol | 4.2.1.13, 4.3.1.15, 4.3.1.17, 4.3.1.19 | - | -
D-Glycerate:NADP+ 2-oxidoreductase | NADH + H+ + Hydroxypyruvate => NAD + Glycerate | cytosol | 1.1.1.26, 1.1.1.29, 1.1.1.81 | - | -
D-Glycerate:NADP+ 2-oxidoreductase | NADPH + H+ + Hydroxypyruvate => NADP + Glycerate | cytosol | 1.1.1.79, 1.1.1.81 | - | -
L-Threonine:NAD+ oxidoreductase | NADH + H+ + L-2-Amino-acetoacetate => NAD + L-Threonine | cytosol | 1.1.1.103 | - | -
ATP:L-homoserine O-phosphotransferase | ATP + L-Homoserine => ADP + O-Phospho-L-homoserine | cytosol | 2.7.1.39 | - | -
O-Phospho-L-homoserine phospho-lyase (adding water) | H2O + O-Phospho-L-homoserine => Phosphate + H+ + L-Threonine | cytosol | 4.2.3.1, 4.2.99.2 | - | -
3-Phosphoserine:2-oxoglutarate aminotransferase | 2-Oxoglutarate + phosphoserine <=> L-Glutamate + 3-Phosphonooxypyruvate | cytosol | 2.6.1.52 | - | -
3-Phospho-D-glycerate:NAD+ 2-oxidoreductase | NADH + H+ + 3-Phosphonooxypyruvate => NAD + 3-Phosphoglycerate | cytosol | 1.1.1.95 | - | -
L-Allothreonine acetaldehyde-lyase | L-Allothreonine => Glycine + Acetaldehyde | cytosol | 4.1.2.5 | - | -
L-2,4-diaminobutanoate carboxy-lyase | H+ + L-2,4-Diaminobutyrate => CO2 + 1,3-Propanediamine | cytosol | 4.1.1.86 | - | -

Subsystem: Glycine, serine and threonine metabolism